One subsystem of Path2Models BMID000000140234, a genome-scale metabolic model of Variovorax paradoxus (strain S110): 40 reactions and 87 genes.
The model assigns no subsystems; reactions are grouped by the KEGG pathway of their KEGG reaction, so a group may be only a fragment of its pathway. Arrows are two-way because the pipeline did not curate directions.

1. Acetyl-CoA:acetyl-CoA C-acetyltransferase, EC 2.3.1.16, 2.3.1.9
   CoA + acetoacetyl-CoA(4-) <-> 2 acetyl-CoA(4-)  (intracellular)
   Genes: Vapar_0445 or Vapar_0843 or Vapar_1841 or Vapar_2023 or Vapar_2923 or Vapar_4732 or Vapar_5341 or Vapar_5357 or Vapar_5670 or Vapar_5873

2. acetyl-CoA:enzyme N6-(dihydrolipoyl)lysine S-acetyltransferase, EC 2.3.1.12
   dihydrolipoylprotein + acetyl-CoA(4-) <-> CoA + [Dihydrolipoyllysine-residue acetyltransferase] S-acetyldihydrolipoyllysine  (intracellular)
   Genes: Vapar_2163 or Vapar_5335 or Vapar_2162 or Vapar_2165 or Vapar_2173 or Vapar_5030 or Vapar_5031 or Vapar_5149 or Vapar_5334 or Vapar_5336

3. R03270, EC 1.2.4.1
   H(+) + [Dihydrolipoyllysine-residue acetyltransferase] S-acetyldihydrolipoyllysine + Thiamine diphosphate <-> 2-Hydroxyethyl-ThPP + Enzyme N6-(lipoyl)lysine  (intracellular)
   Genes: Vapar_2162 or Vapar_5030 or Vapar_5031 or Vapar_5149 or Vapar_5334 or Vapar_2163 or Vapar_2165 or Vapar_2173 or Vapar_5335 or Vapar_5336

4. pyruvate:thiamin diphosphate acetaldehydetransferase (decarboxylating), EC 1.2.4.1, 2.2.1.6, 4.1.1.1
   H(+) + H(+) + pyruvate + Thiamine diphosphate <-> CO(2) + 2-Hydroxyethyl-ThPP  (intracellular)
   Genes: Vapar_2162 or Vapar_5030 or Vapar_5031 or Vapar_5149 or Vapar_5334 or Vapar_0313 or Vapar_1865 or Vapar_2048 or Vapar_2368 or Vapar_2369 or Vapar_5548 or Vapar_5588 or Vapar_2163 or Vapar_2165 or Vapar_2173 or Vapar_5335 or Vapar_5336

5. GTP:oxaloacetate carboxy-lyase (adding GTP;phosphoenolpyruvate-forming), EC 4.1.1.32
   H(+) + oxaloacetate + GTP <-> CO(2) + GDP(2-) + phosphoenolpyruvate  (intracellular)
   Genes: Vapar_0147 or Vapar_1373

6. ITP:oxaloacetate carboxy-lyase (adding ITP; phosphoenolpyruvate-forming), EC 4.1.1.32, 4.1.1.49
   H(+) + CO(2) + phosphoenolpyruvate + IDP <-> ITP(3-) + oxaloacetate  (intracellular)
   Genes: Vapar_0147 or Vapar_1373

7. (S)-malate:NAD+ oxidoreductase, EC 1.1.1.299, 1.1.1.37, 1.1.1.38
   H(+) + NADH(2-) + oxaloacetate <-> NAD(+) + (S)-malate  (intracellular)
   Genes: Vapar_1432

8. (S)-malate hydro-lyase (fumarate-forming), EC 4.2.1.2
   H2O + fumarate(2-) <-> (S)-malate  (intracellular)
   Genes: Vapar_2518 or Vapar_2522

9. (S)-Malate:NADP+ oxidoreductase(oxaloacetate-decarboxylating), EC 1.1.1.38, 1.1.1.39, 1.1.1.40, 4.1.1.3
   CO(2) + pyruvate + NADPH <-> NADP(+) + (S)-malate  (intracellular)
   Genes: Vapar_3958 or Vapar_5270 or Vapar_5338

10. acetyl-CoA:glyoxylate C-acetyltransferase (thioester-hydrolysing, carboxymethyl-forming), EC 2.3.3.9, 4.1.3.2
   H2O + acetyl-CoA(4-) + glyoxylate <-> H(+) + CoA + (S)-malate  (intracellular)
   Genes: Vapar_0452

11. (S)-malate:NAD+ oxidoreductase (decarboxylating), EC 1.1.1.38, 1.1.1.39, 1.1.1.40, 4.1.1.3
   NAD(+) + (S)-malate <-> NADH(2-) + CO(2) + pyruvate  (intracellular)
   Genes: Vapar_3958 or Vapar_5270 or Vapar_5338

12. phosphate:oxaloacetate carboxy-lyase (adding phosphate;phosphoenolpyruvate-forming), EC 4.1.1.31
   H(+) + oxaloacetate + phosphate <-> CO(2) + H2O + phosphoenolpyruvate  (intracellular)
   Genes: Vapar_1373 or Vapar_0147

13. pyruvate:ubiquinone oxidoreductase, EC 1.2.5.1
   H2O + pyruvate + Ubiquinone <-> CO(2) + acetate + Ubiquinol  (intracellular)
   Genes: Vapar_1999

14. Acetaldehyde:NAD+ oxidoreductase, EC 1.17.1.4, 1.2.1.18, 1.2.1.19, 1.2.1.21, 1.2.1.22, 1.2.1.24, 1.2.1.28, 1.2.1.3, 1.2.1.31, 1.2.1.32, 1.2.1.36, 1.2.1.39, 1.2.1.41, 1.2.1.46, 1.2.1.47, 1.2.1.48, 1.2.1.5, 1.2.1.69, 1.2.1.8, 1.5.1.12
   H2O + acetaldehyde + NAD(+) <-> 2 H(+) + NADH(2-) + acetate  (intracellular)
   Genes: Vapar_0310 or Vapar_1043 or Vapar_1651 or Vapar_1732 or Vapar_2344 or Vapar_5690 or Vapar_6271

15. ATP:acetate phosphotransferase, EC 2.7.2.1, 2.7.2.15
   acetyl phosphate(2-) + ADP <-> acetate + ATP  (intracellular)
   Genes: Vapar_3824

16. ATP:acetate adenylyltransferase, EC 6.2.1.1
   H(+) + acetate + ATP <-> diphosphate(3-) + acetyl AMP  (intracellular)
   Genes: Vapar_2526 or Vapar_5367 or Vapar_6251

17. acetyl adenylate:CoA acetyltransferase, EC 6.2.1.1
   H(+) + AMP + acetyl-CoA(4-) <-> CoA + acetyl AMP  (intracellular)
   Genes: Vapar_2526 or Vapar_5367 or Vapar_6251

18. diphosphate:acetate phosphotransferase, EC 2.7.2.12
   acetyl phosphate(2-) + phosphate <-> diphosphate(3-) + acetate  (intracellular)
   Genes: Vapar_3824

19. Acetaldehyde:NADP+ oxidoreductase, EC 1.2.1.3, 1.2.1.4, 1.2.1.5
   H2O + NADP(+) + acetaldehyde <-> 2 H(+) + acetate + NADPH  (intracellular)
   Genes: Vapar_0310 or Vapar_1043 or Vapar_1651 or Vapar_1732 or Vapar_2344 or Vapar_5690 or Vapar_6271

20. Acetyl phosphate phosphohydrolase, EC 3.6.1.7
   H2O + acetyl phosphate(2-) <-> H(+) + acetate + phosphate  (intracellular)
   Genes: Vapar_4711

21. Acetate:CoA ligase (ADP-forming), EC 6.2.1.13
   CoA + acetate + ATP <-> acetyl-CoA(4-) + ADP + phosphate  (intracellular)
   Genes: Vapar_2526 or Vapar_5367 or Vapar_6251

22. acetyl-CoA:3-methyl-2-oxobutanoate C-acetyltransferase (thioester-hydrolysing, carboxymethyl-forming), EC 2.3.3.13, 4.1.3.12
   H2O + acetyl-CoA(4-) + 3-methyl-2-oxobutanoate <-> H(+) + CoA + (2S)-2-isopropylmalate(2-)  (intracellular)
   Genes: Vapar_2373 or Vapar_2374

23. acetyl-CoA:phosphate acetyltransferase, EC 2.3.1.8
   CoA + acetyl phosphate(2-) <-> acetyl-CoA(4-) + phosphate  (intracellular)
   Genes: Vapar_3808

24. Acetyl-CoA:carbon-dioxide ligase (ADP-forming), EC 6.4.1.2
   H(+) + malonyl-CoA(5-) + ADP + phosphate <-> acetyl-CoA(4-) + ATP + bicarbonate  (intracellular)
   Genes: Vapar_0949 or Vapar_0950 or Vapar_1413 or Vapar_3088 or Vapar_6362 or Vapar_6363

25. Acetyl-CoA:formate C-acetyltransferase, EC 1.97.1.4, 2.3.1.54
   CoA + pyruvate <-> acetyl-CoA(4-) + formate  (intracellular)
   Genes: Vapar_2162 or Vapar_2163 or Vapar_2165 or Vapar_2173 or Vapar_5030 or Vapar_5031 or Vapar_5149 or Vapar_5334 or Vapar_5335 or Vapar_5336

26. pyruvate:ferredoxin 2-oxidoreductase (CoA-acetylating), EC 1.2.7.-, 1.2.7.1
   H(+) + CO(2) + reduced ferredoxin + acetyl-CoA(4-) <-> CoA + oxidized ferredoxin + pyruvate  (intracellular)
   Genes: Vapar_2162 or Vapar_2163 or Vapar_2165 or Vapar_2173 or Vapar_5030 or Vapar_5031 or Vapar_5149 or Vapar_5334 or Vapar_5335 or Vapar_5336

27. ATP:pyruvate 2-O-phosphotransferase, EC 2.7.1.40
   pyruvate + ATP <-> H(+) + ADP + phosphoenolpyruvate  (intracellular)
   Genes: Vapar_4478 or Vapar_5100 or Vapar_2183 or Vapar_1816

28. ATP:pyruvate,water phosphotransferase, EC 2.7.9.2
   H2O + pyruvate + ATP <-> 2 H(+) + AMP + phosphoenolpyruvate + phosphate  (intracellular)
   Genes: Vapar_1816 or Vapar_4478 or Vapar_5100

29. NTP:pyruvate O2-phosphotransferase, EC 2.7.1.40
   pyruvate + ribonucleoside triphosphate <-> ribonucleoside diphosphate + phosphoenolpyruvate  (intracellular)
   Genes: Vapar_4478 or Vapar_5100 or Vapar_1816

30. ATP:oxaloacetate carboxy-lyase (transphosphorylating;phosphoenolpyruvate-forming), EC 4.1.1.49
   CO(2) + ADP + phosphoenolpyruvate <-> ATP + oxaloacetate  (intracellular)
   Genes: Vapar_0147 or Vapar_1373

31. (S)-Lactate:oxaloacetate oxidoreductase, EC 1.1.99.7
   pyruvate + (S)-malate <-> (S)-lactate + oxaloacetate  (intracellular)
   Genes: Vapar_1331

32. (S)-Lactate:ferricytochrome-c 2-oxidoreductase, EC 1.1.2.3
   2 H(+) + pyruvate + 2 ferrocytochrome c <-> (S)-lactate + 2 ferricytochrome c  (intracellular)
   Genes: Vapar_1331

33. (R)-Lactate:ferricytochrome-c 2-oxidoreductase, EC 1.1.2.4
   2 H(+) + pyruvate + 2 ferrocytochrome c <-> 2 ferricytochrome c + (R)-lactate  (intracellular)
   Genes: Vapar_0052

34. (R)-S-Lactoylglutathione hydrolase, EC 3.1.2.6
   H(+) + (R)-lactate + glutathione <-> (R)-S-lactoylglutathionate(1-) + H2O  (intracellular)
   Genes: Vapar_2338

35. (R)-S-Lactoylglutathione methylglyoxal-lyase (isomerizing), EC 4.4.1.5
   methylglyoxal + glutathione <-> (R)-S-lactoylglutathionate(1-)  (intracellular)
   Genes: Vapar_1699 or Vapar_2133 or Vapar_3703

36. (S)-Lactate:NAD+ oxidoreductase, EC 1.1.1.27
   H(+) + NADH(2-) + pyruvate <-> (S)-lactate + NAD(+)  (intracellular)
   Genes: Vapar_1331

37. enzyme N6-(dihydrolipoyl)lysine:NAD+ oxidoreductase, EC 1.8.1.4
   H(+) + NADH(2-) + Enzyme N6-(lipoyl)lysine <-> dihydrolipoylprotein + NAD(+)  (intracellular)
   Genes: Vapar_2165 or Vapar_2173 or Vapar_5336 or Vapar_2171 or Vapar_2172 or Vapar_5477 or Vapar_5478 or Vapar_1010 or Vapar_1011 or Vapar_1012 or Vapar_2162 or Vapar_2163 or Vapar_5030 or Vapar_5031 or Vapar_5149 or Vapar_5334 or Vapar_5335

38. (R)-Lactaldehyde:NAD+ oxidoreductase, EC 1.1.1.21, 1.1.1.78, 1.1.1.79
   H(+) + NADH(2-) + methylglyoxal <-> NAD(+) + (R)-lactaldehyde  (intracellular)
   Genes: Vapar_4717 or Vapar_5231 or Vapar_5630

39. (S)-malate:NADP+ oxidoreductase, EC 1.1.1.299, 1.1.1.82
   H(+) + oxaloacetate + NADPH <-> NADP(+) + (S)-malate  (intracellular)
   Genes: Vapar_1432

40. Succinate:ubiquinone oxidoreductase, EC 1.3.5.1
   succinate(2-) + Ubiquinone <-> Ubiquinol + fumarate(2-)  (intracellular)
   Genes: Vapar_0805 or Vapar_1427 or Vapar_1428 or Vapar_1429 or Vapar_1430 or Vapar_5615 or Vapar_5616 or Vapar_5617 or Vapar_5618

Subsystem: Pyruvate metabolism